Pathway: Ascorbate and aldarate metabolism - Cereibacter sphaeroides ATCC 17029
KEGG pathway rsh00053
Organism: Cereibacter sphaeroides ATCC 17029 (Prokaryotes > Bacteria > Alphaproteobacteria > Cereibacter)
Genes are placed on KEGG's reference pathway by orthology. The organism may not use every step.
Class: Metabolism > Carbohydrate metabolism

UDP-GlcA/GalA biosynthesis, UDP-Glc => UDP-GlcA => UDP-GalA (module M00999, complete in this genome):
Step 1: UDP-glucose => UDP-glucuronate. UDP-glucose + H2O + 2 NAD+ <=> UDP-glucuronate + 2 NADH + 2 H+ (R00286, EC 1.1.1.22). Catalysed by UDPglucose 6-dehydrogenase: Rsph17029_2306.
Step 2: UDP-glucuronate <=> UDP-D-galacturonate (R01385, EC 5.1.3.6). Catalysed by UDP-glucuronate 4-epimerase: Rsph17029_4095.

Further reactions:
  L-Galactose => L-Galactono-1,4-lactone. L-Galactose + NAD+ <=> L-Galactono-1,4-lactone + NADH + H+ (R07675, EC 1.1.1.122). Catalysed by D-threo-aldose 1-dehydrogenase: Rsph17029_1995.
  D-Glucuronolactone <=> D-Glucarate. D-Glucuronolactone + NAD+ + 2 H2O <=> D-Glucarate + NADH + H+ (R02957, EC 1.2.1.3). Catalysed by aldehyde dehydrogenase (NAD+): Rsph17029_0157, Rsph17029_1032, Rsph17029_3472.
  5-Dehydro-4-deoxy-D-glucarate <=> 2,5-Dioxopentanoate. 5-Dehydro-4-deoxy-D-glucarate <=> 2,5-Dioxopentanoate + H2O + CO2 (R02279, EC 4.2.1.41). Catalysed by 5-dehydro-4-deoxyglucarate dehydratase: Rsph17029_3393.
  2,5-Dioxopentanoate <=> 2-Oxoglutarate. 2,5-Dioxopentanoate + NADP+ + H2O <=> 2-Oxoglutarate + NADPH + H+ (R00264, EC 1.2.1.26, 1.2.1.3). Catalysed by aldehyde dehydrogenase (NAD+): Rsph17029_0157, Rsph17029_1032, Rsph17029_3472; 2,5-dioxopentanoate dehydrogenase: Rsph17029_3394.
  D-Galactaro-1,4-lactone <=> 5-Dehydro-4-deoxy-D-glucarate (R10847, EC 5.5.1.27). Catalysed by D-galactarolactone cycloisomerase: Rsph17029_4153.

Compounds on the reference map, across all species:
Pyruvate; 2-Oxoglutarate; UDP-glucose; Ascorbate; GDP-mannose; myo-Inositol; UDP-glucuronate; D-Glucuronate; D-Arabinose; D-Xylulose 5-phosphate; L-Arabinose; D-Galacturonate; 2,5-Dioxopentanoate; L-Arabinonate; D-Tagaturonate; UDP-D-galacturonate; 3-Dehydro-L-gulonate; D-Arabinono-1,4-lactone; 5-Dehydro-4-deoxy-D-glucarate; 2-Dehydro-3-deoxy-L-arabinonate; L-Gulonate; D-Glucarate; D-Arabinonate; D-Galactarate; L-Gulono-1,4-lactone; Monodehydroascorbate; L-Ribulose 5-phosphate; L-Arabinono-1,4-lactone; L-Galactono-1,4-lactone; 2-Hydroxy-3-oxopropanoate; Threonate; L-Galactose; GDP-L-galactose; D-Glucuronolactone; beta-D-Glucuronoside; 3-Dehydro-L-threonate; L-xylo-Hexulonolactone; L-Xylulose 5-phosphate; 2-Dehydro-3-deoxy-D-xylonate; 2-Dehydro-3-deoxy-D-glucarate; 1-Phospho-alpha-D-galacturonate; (4R,5S)-4,5,6-Trihydroxy-2,3-dioxohexanoate; D-Glucuronate 1-phosphate; L-Xylonate; L-Lyxonate; Dehydroascorbate; Dehydro-D-arabinono-1,4-lactone; 3-Dehydro-L-gulonate 6-phosphate; L-Gulose; L-Gulose 1-phosphate; GDP-L-gulose; beta-L-Galactose 1-phosphate; L-Galactonate; L-Ascorbate 6-phosphate; D-Galactaro-1,5-lactone; D-Galactaro-1,4-lactone; L-Galactono-1,5-lactone

Modules complete in this genome:
  UDP-GlcA/GalA biosynthesis, UDP-Glc => UDP-GlcA => UDP-GalA (M00999)

Related pathways:
  Citrate cycle (TCA cycle); Pentose and glucuronate interconversions; Fructose and mannose metabolism; Amino sugar and nucleotide sugar metabolism; Glyoxylate and dicarboxylate metabolism
